Path2Models BMID000000142472: Phenylalanine, tyrosine and tryptophan biosynthesis
Organism: Chlamydia trachomatis E/SotonE8
17 reactions and 18 genes.
The model assigns no subsystems; reactions are grouped by the KEGG pathway of their KEGG reaction, so a group may be only a fragment of its pathway. Arrows are two-way because the pipeline did not curate directions.

- H2O + D-glyceraldehyde 3-phosphate + L-tryptophan zwitterion <=> L-serine + (1S,2R)-1-C-(indol-3-yl)glycerol 3-phosphate(2-) in the intracellular. L-serine hydro-lyase [adding 1-C-(indol-3-yl)glycerol 3-phosphate; L-tryptophan and glyceraldehyde-3-phosphate-forming] (EC 4.2.1.20), encoded by SOTONE8_00178 or SOTONE8_00179 or MetaCyc_GJU4_176_MONOMER.
- indole + D-glyceraldehyde 3-phosphate <=> (1S,2R)-1-C-(indol-3-yl)glycerol 3-phosphate(2-) in the intracellular. (1S,2R)-1-C-(indol-3-yl)glycerol 3-phosphate D-glyceraldehyde-3-phosphate-lyase (EC 4.1.2.8, 4.2.1.20), encoded by SOTONE8_00179 or MetaCyc_GJU4_176_MONOMER.
- H(+) + 1-(2-carboxylatophenylamino)-1-deoxy-D-ribulose 5-phosphate(3-) <=> CO(2) + H2O + (1S,2R)-1-C-(indol-3-yl)glycerol 3-phosphate(2-) in the intracellular. 1-(2-Carboxyphenylamino)-1-deoxy-D-ribulose-5-phosphate carboxy-lyase(cyclizing) (EC 4.1.1.48), encoded by MetaCyc_GJU4_345_MONOMER.
- H2O + L-tryptophan zwitterion <=> indole + L-serine in the intracellular. L-serine hydro-lyase (adding indole; L-tryptophan-forming) (EC 4.2.1.122, 4.2.1.20), encoded by SOTONE8_00178 or SOTONE8_00179 or MetaCyc_GJU4_176_MONOMER.
- H2O + D-erythrose 4-phosphate(2-) + phosphoenolpyruvate <=> 7-phospho-2-dehydro-3-deoxy-D-arabino-heptonate + phosphate in the intracellular. Phosphoenolpyruvate:D-erythrose-4-phosphate C-(1-carboxyvinyl)transferase (phosphate hydrolysing, 2-carboxy-2-oxoethyl-forming) (EC 2.5.1.54, 4.1.2.15), encoded by SOTONE8_00407 or MetaCyc_GJU4_403_MONOMER.
- (-)-3-dehydroquinate + phosphate <=> 7-phospho-2-dehydro-3-deoxy-D-arabino-heptonate in the intracellular. 2-Dehydro-3-deoxy-D-arabino-heptonate 7-phosphate phosphate-lyase (cyclyzing) (EC 4.2.3.4, 4.6.1.3), encoded by SOTONE8_00394 or MetaCyc_GJU4_390_MONOMER.
- 3-phosphoshikimate + phosphoenolpyruvate <=> 5-O-(1-carboxylatovinyl)-3-phosphonatoshikimate + phosphate in the intracellular. Phosphoenolpyruvate:3-phosphoshikimate 5-O-(1-carboxyvinyl)-transferase (EC 2.5.1.19), encoded by SOTONE8_00391 or MetaCyc_GJU4_387_MONOMER.
- chorismate(2-) + phosphate <=> 5-O-(1-carboxylatovinyl)-3-phosphonatoshikimate in the intracellular. 5-O-(1-Carboxyvinyl)-3-phosphoshikimate phosphate-lyase (chorismate-forming) (EC 4.2.3.5), encoded by SOTONE8_00393 or MetaCyc_GJU4_389_MONOMER.
- H(+) + 3-phosphoshikimate + ADP <=> ATP + shikimate in the intracellular. ATP:shikimate 3-phosphotransferase (EC 2.7.1.71), encoded by SOTONE8_00392 or MetaCyc_GJU4_388_MONOMER.
- H(+) + NADPH + 3-Dehydroshikimate <=> NADP(+) + shikimate in the intracellular. Shikimate:NADP+ 3-oxidoreductase (EC 1.1.1.25, 1.1.1.282), encoded by SOTONE8_00395 or MetaCyc_GJU4_391_MONOMER.
- 3-Dehydroshikimate + pyrroloquinoline quinol(3-) <=> pyrroloquinoline quinone + shikimate in the intracellular. Shikimate:pyrroloquinoline-quinone 3-oxidoreductase (EC 1.1.5.8, 1.1.99.25), encoded by SOTONE8_00395.
- H(+) + NADH(2-) + 3-Dehydroshikimate <=> shikimate + NAD(+) in the intracellular. shikimate:NAD+ 3-oxidoreductase (EC 1.1.1.-, 1.1.1.25, 1.1.1.282), encoded by SOTONE8_00395.
- H2O + 3-Dehydroshikimate <=> (-)-3-dehydroquinate in the intracellular. 3-Dehydroquinate hydro-lyase (EC 4.2.1.10), encoded by SOTONE8_00395 or MetaCyc_GJU4_391_MONOMER.
- anthranilate + 5-phosphoribosyl diphosphate <=> diphosphate(3-) + N-(5-phosphonato-beta-D-ribosyl)anthranilate in the intracellular. N-(5-Phospho-D-ribosyl)anthranilate:pyrophosphate phosphoribosyl-transferase (EC 2.4.2.18), no gene assigned.
- N-(5-phosphonato-beta-D-ribosyl)anthranilate <=> 1-(2-carboxylatophenylamino)-1-deoxy-D-ribulose 5-phosphate(3-) in the intracellular. N-(5-Phospho-beta-D-ribosyl)anthranilate ketol-isomerase (EC 5.3.1.24), encoded by SOTONE8_00347 or MetaCyc_GJU4_345_MONOMER.
- 2-oxoglutarate + L-phenylalanine <=> keto-phenylpyruvate + L-glutamate in the intracellular. L-Phenylalanine:2-oxoglutarate aminotransferase (EC 2.6.1.1, 2.6.1.24, 2.6.1.42, 2.6.1.5, 2.6.1.57, 2.6.1.58, 2.6.1.60, 2.6.1.7, 2.6.1.9), encoded by MetaCyc_GJU4_672_MONOMER.
- H(+) + anthranilate + pyruvate + L-glutamate <=> chorismate(2-) + L-glutamine zwitterion in the intracellular. Chorismate pyruvate-lyase (amino-accepting) (EC 4.1.3.27), no gene assigned.